One carbon pool by folate in an organism or community that the file does not name
Subsystem of Model Exported from COBRA Toolbox (yms-xjtu/gsmmv1), a genome-scale metabolic model of an organism or community that the file does not name. It holds 6 reactions and 5 genes.

1. 5-methyltetrahydrofolate:NADP+ oxidoreductase (rxn00910_c0), EC 1.5.1.20
   NADP + 5-Methyltetrahydrofolate <=> NADPH + H+ + 5-10-Methylenetetrahydrofolate  (cytosol)
   Genes: TX73_RS19175

2. 10-Formyltetrahydrofolate:L-glutamate ligase (ADP-forming) (rxn01210_c0), EC 6.3.2.12, 6.3.2.17
   ATP + L-Glutamate + 10-Formyltetrahydrofolate => ADP + Phosphate + H+ + 10-Formyl-THF-L-glutamate  (cytosol)
   Genes: TX73_RS00375

3. bifunctional dihydrofolate reductase-thymidylate synthase 1 / DHFR-TS (THY-1) (rxn00685_c0), EC 1.5.1.3
   NAD + Tetrahydrofolate => NADH + 3 H+ + Folate  (cytosol)
   Genes: TX73_RS18085

4. Dihydrofolate:NAD+ oxidoreductase (rxn01601_c0), EC 1.5.1.3
   NAD + Dihydrofolate => NADH + H+ + Folate  (cytosol)
   Genes: TX73_RS18085

5. S-Aminomethyldihydrolipoylprotein:(6S)-tetrahydrofolate aminomethyltransferase (ammonia-forming) (rxn01652_c0), EC 2.1.2.10
   H2O + 5-10-Methenyltetrahydrofolate <=> H+ + 5-Formyltetrahydrofolate  (cytosol)
   Genes: TX73_RS19925

6. 5-Formyltetrahydrofolate cyclo-ligase (ADP-forming) (rxn01653_c0), EC 6.3.3.2
   ATP + 5-Formyltetrahydrofolate => ADP + Phosphate + 5-10-Methenyltetrahydrofolate  (cytosol)
   Genes: TX73_RS23120

Genes: TX73_RS19175, TX73_RS00375, TX73_RS19925, TX73_RS23120, TX73_RS18085